One subsystem of AGORA2 Klebsiella quasipneumoniae 700603, a genome-scale metabolic model of Klebsiella quasipneumoniae 700603, version 2.01: 5 reactions and 9 genes.
Reactions are grouped by the subsystem they have in other AGORA2 strains.

- (R)-5-Diphosphomevalonate + ATP → ADP + Carbon dioxide + Isopentenyl diphosphate + hydrogenphosphate in the cytoplasm. Diphosphomevalonate Decarboxylase, Cytosol, encoded by WP_004206744.1.
- Isopentenyl diphosphate ⇌ Dimethylallyl diphosphate in the cytoplasm. Isopentenyl-Diphosphate D-Isomerase (EC 5.3.3.2), encoded by KP700603_RS08350 or WP_004205328.1.
- Farnesyl diphosphate ⇌ alpha-Farnesene + Diphosphate in the cytoplasm. (2E,6E)-farnesyl-diphosphate diphosphate-lyase(alpha-farnesene-forming), encoded by WP_004201789.1 or KP700603_RS23705.
- Coenzyme A + proton + Hydroxymethylglutaryl-CoA ⇌ Acetoacetyl-CoA + Acetyl-CoA + Water in the cytoplasm. Hydroxymethylglutaryl CoA synthase (EC 2.3.3.10), encoded by WP_004203566.1 or KP700603_RS15985.
- ATP + (R)-mevalonate → (R)-5-phosphonatomevalonate(3-) + ADP + proton in the cytoplasm. Mevalonate Kinase (ATP) Cytosol, encoded by KP700603_RS21340 or WP_004204864.1.

Subsystem: Squalene and cholesterol synthesis